Plant polysaccharide degradation in Vibrio mimicus MB-451
Subsystem of AGORA 1.03 Vibrio mimicus MB-451, a genome-scale metabolic model of Vibrio mimicus MB-451. It holds 5 reactions and 2 genes.

1. Alpha-galactosidase (EC 3.2.1.22)
   H2O + mannotriose (beta-1,4) <=> D-Galactose + Melibiose  (cytosol)
   Genes: g.2920.peg.3588

2. a-galactosidase (stachyose)
   H2O + Stachyose <=> D-Galactose + Raffinose  (cytosol)
   Genes: g.2920.peg.3588

3. Raffinose galactohydrolase, EC 3.2.1, 3.2.1.22
   H2O + Raffinose => D-Galactose + Sucrose  (cytosol)
   Genes: g.2920.peg.3588

4. sucrose hydrolyzing enzyme, EC 2.4.1.10, 2.4.1.4, 2.4.1.9
   H2O + Sucrose => D-Fructose + D-glucose  (cytosol)
   Genes: g.2920.peg.855

5. a-galactosidase (melibiose), EC 3.2.1.22
   H2O + Melibiose => D-Galactose + D-glucose  (cytosol)
   Genes: g.2920.peg.3588

Genes: g.2920.peg.3588, g.2920.peg.855